KBase model GCF_000243115.2, a genome-scale metabolic model of Niabella soli DSM 19437: subsystems with one or two reactions
The model file names no subsystems; reactions are grouped by the subsystem or pathway that their identifiers have in BiGG, VMH, KEGG or MetaCyc, so a group may be only a fragment of its pathway.

- NADP + (S)-3-Hydroxybutyryl-CoA <=> NADPH + H+ + Acetoacetyl-CoA in the cytosol. (S)-3-Hydroxybutanoyl-CoA:NADP+ oxidoreductase (EC 1.1.1.157), encoded by NIASO_RS14480 and NIASO_RS11100 and NIASO_RS14415.
Subsystem: Benzoate degradation

- H2O + ATP + GTP + Sulfate <=> Phosphate + PPi + GDP + H+ + APS in the cytosol. Sulfate adenyltransferase, encoded by NIASO_RS16840 and NIASO_RS16845.
- H2S2O3 + O-Acetyl-L-serine + trdrd => Acetate + H+ + Sulfite + L-Cysteine + trdox in the cytosol. O3-acetyl-L-serine:thiosulfate 2-amino-2-carboxyethyltransferase (reducing, L-cysteine-forming) (EC 2.5.1.47, 2.5.1.49), encoded by NIASO_RS04835.
Subsystem: Cysteine Metabolism

- D-Arabinose5-phosphate <=> D-Ribulose5-phosphate in the cytosol. D-arabinose-5-phosphate aldose-ketose-isomerase (EC 5.3.1.13), encoded by NIASO_RS14285.
Subsystem: superpathway of (Kdo)2-lipid A biosynthesis

- H2O + PPi => 2 Phosphate + H+ in the cytosol. diphosphate phosphohydrolase (EC 3.6.1.1), encoded by NIASO_RS11195.
Subsystem: (aminomethyl)phosphonate degradation

- L-Serine + Homocysteine <=> H2O + Cystathionine in the cytosol. L-Serine hydro-lyase (adding homocysteine) (EC 4.2.1.22), encoded by NIASO_RS00290.
Subsystem: Methionine Metabolism

- H2O [cytosol] => H2O [extracellular space]. H2Ot5, no gene assigned.
- L-Glutamate [extracellular space] + H+ [extracellular space] <=> L-Glutamate [cytosol] + H+ [cytosol]. GLUt2, encoded by NIASO_RS03970.
Subsystem: Transport, Vacuolar

- S-Dihydroorotate + Menaquinone 8 => Orotate + Menaquinol 8 in the cytosol. dihydroorotic acid (menaquinone-8) (EC 1.3.3.1), encoded by NIASO_RS19345.
Subsystem: Purine and Pyrimidine Biosynthesis

- Ca2+ [cytosol] + H+ [extracellular space] <=> Ca2+ [extracellular space] + H+ [cytosol]. calcium transport in/out via proton antiporter (EC 2.A.19.-.-), encoded by NIASO_RS00180.
Subsystem: Transport, extracellular

- L-Glutamate + L-3-Cyanoalanine <=> H2O + gamma-Glutamyl-beta-cyanoalanine in the cytosol. (5-Glutamyl)-peptide:amino-acid 5-glutamyltransferase (EC 2.3.2.2), encoded by NIASO_RS03730.
Subsystem: Cyanoamino acid metabolism

- Nicotinamide ribonucleotide [extracellular space] <=> Nicotinamide ribonucleotide [cytosol]. NMN permease, encoded by NIASO_RS15695 and NIASO_RS16725.
- K+ [extracellular space] <=> K+ [cytosol]. Potassium uptake (EC 1.A.1.-.-), encoded by NIASO_RS07110 and NIASO_RS01935 and NIASO_RS02410.
Subsystem: Transport, Outer Membrane Porin

- Glycerol [cytosol] <=> Glycerol [extracellular space]. glycerol transport in/out via diffusion reversible, encoded by NIASO_RS14195.
Subsystem: glycerol degradation I

- Muconolactone <=> H+ + cis,cis-Muconate in the cytosol. 2,5-Dihydro-5-oxofuran-2-acetate lyase (decyclizing) (EC 5.5.1.1), encoded by NIASO_RS02635 and NIASO_RS14080.
Subsystem: catechol degradation to beta-ketoadipate

- Glycerol-3-phosphate + strcoa => CoA + 1-octadecanoyl-sn-glycerol 3-phosphate in the cytosol. acyl-CoA:sn-glycerol-3-phosphate 1-O-acyltransferase (EC 2.3.1.15), encoded by NIASO_RS07220 and NIASO_RS08915.
Subsystem: superpathway of phospholipid biosynthesis I (bacteria)

- Sedoheptulose 1,7-bisphosphate <=> Glycerone-phosphate + D-Erythrose4-phosphate in the cytosol. Sedoheptulose 1,7-bisphosphate D-glyceraldehyde-3-phosphate-lyase (EC 4.1.2.-, 4.1.2.13), encoded by NIASO_RS02875 or NIASO_RS00450.
- D-fructose-6-phosphate + Glyceraldehyde3-phosphate <=> D-Xylulose5-phosphate + D-Erythrose4-phosphate in the cytosol. D-Fructose 6-phosphate:D-glyceraldehyde-3-phosphate glycolaldehyde transferase (EC 2.2.1.1), encoded by (NIASO_RS18655 and NIASO_RS11325) or (NIASO_RS18650 and NIASO_RS16390).
Subsystem: Carbon fixation in photosynthetic organisms

- L-Arabinonate => H2O + 2-Dehydro-3-deoxy-L-pentonate in the cytosol. L-Arabinonate hydro-lyase (EC 4.2.1.25), encoded by NIASO_RS07285.
- O2 + L-Inositol => H2O + H+ + Glucuronate in the cytosol. myo-Inositol:oxygen oxidoreductase (EC 1.13.99.1), encoded by NIASO_RS01495.
Subsystem: Ascorbate and aldarate metabolism

- H+ [extracellular space] + Uridine [extracellular space] <=> H+ [cytosol] + Uridine [cytosol]. Uridine permease, encoded by NIASO_RS00440.
Subsystem: Transport, periplasmatic

- 2 H+ + 2 O2- => O2 + H2O2 in the cytosol. Superoxide:superoxide oxidoreductase (EC 1.15.1.1), encoded by NIASO_RS12080 or NIASO_RS02375.
Subsystem: superoxide radicals degradation

- H2O + GTP => Formate + H+ + 7,8-Dihydroneopterin 3'-triphosphate in the cytosol. GTP 7,8-8,9-dihydrolase (EC 3.5.4.16), encoded by NIASO_RS03380 and NIASO_RS17840.
- 1-4-Dihydroxy-2-naphthoate + Farnesylfarnesylgeraniol => CO2 + PPi + 2-Demethylmenaquinol 8 in the cytosol. 1,4-dihydroxy-2-naphthoate octaprenyltransferase (EC 2.5.1.74), no gene assigned.
Subsystem: superpathway of chorismate metabolism

- H2O + Choline sulfate => Sulfate + H+ + Choline in the cytosol. Choline sulfate sulfohydrolase (EC 3.1.6.6), encoded by NIASO_RS00015 and NIASO_RS14465.
Subsystem: choline-O-sulfate degradation

- L-Malate + Ubiquinone-8 => Oxaloacetate + Ubiquinol-8 in the cytosol. FAD-dependent malate dehydrogenase (EC 1.1.5.4, 1.1.99.16), encoded by NIASO_RS19030.
Subsystem: TCA cycle VII (acetate-producers)

- NADH [cytosol] + 4.5 H+ [cytosol] + Ubiquinone-8 [cytosol] <=> NAD [cytosol] + 3.5 H+ [extracellular space] + Ubiquinol-8 [cytosol]. NADH dehydrogenase (ubiquinone-8 & 3.5 protons) (EC 1.6.5.3), encoded by NIASO_RS10690 and NIASO_RS10705 and NIASO_RS10675 and NIASO_RS10725 and NIASO_RS10700 and NIASO_RS10680 and NIASO_RS10670 and NIASO_RS10695 and NIASO_RS10685 and NIASO_RS10740 and NIASO_RS10745 and NIASO_RS10715 and NIASO_RS10730 and NIASO_RS10735.
Subsystem: Oxidoreduction of electron transfer metabolites

- Isopentenyldiphosphate + Farnesyldiphosphate => PPi + H+ + trans,trans,cis-Geranylgeranyl diphosphate in the cytosol. Farnesyl diphosphate:Isopentenyl diphosphate farnesyl cistransferase (EC 2.5.1.-), encoded by NIASO_RS16745.
Subsystem: rubber biosynthesis

- H2O + L-Tryptophan => NH3 + Pyruvate + indol in the cytosol. L-tryptophan indole-lyase (deaminating; pyruvate-forming) (EC 4.1.99.1), encoded by NIASO_RS13070.
Subsystem: Tryptophan metabolism

- 3 H+ + kdo2-lipid a + ADP-L-glycero-D-manno-heptose => ADP + heptosyl-kdo2-lipidA in the cytosol. heptosyltransferase I (LPS core synthesis) (EC 2.4.-.-), no gene assigned.
- ADP-L-glycero-D-manno-heptose + heptosyl-kdo2-lipidA <=> ADP + heptosyl-heptosyl-kdo2-lipidA in the cytosol. heptosyltransferase II (LPS core synthesis) (EC 2.-.-.-), encoded by NIASO_RS03335.
Subsystem: Lipid A-core biosynthesis (E. coli K-12)

- NADH + H+ + (2E)-Hexadecenoyl-CoA => NAD + Palmitoyl-CoA in the cytosol. acyl-CoA dehydrogenase (hexadecanoyl-CoA), encoded by NIASO_RS15900.
Subsystem: Lipids

- NAD + 6-Phospho-D-gluconate <=> NADH + CO2 + D-Ribulose5-phosphate in the cytosol. rxn11040 (EC 1.1.1.343, 1.1.1.44), encoded by NIASO_RS15350 and NIASO_RS12630.
Subsystem: heterolactic fermentation

- ADP [cytosol] + Phosphate [cytosol] + 4 H+ [extracellular space] <=> H2O [cytosol] + ATP [cytosol] + 3 H+ [cytosol]. F(1)-ATPase (EC 3.6.3.14, 7.1.2.2), encoded by NIASO_RS13035 and NIASO_RS09755 and NIASO_RS15105 and NIASO_RS09885 and NIASO_RS09890.
Subsystem: ATP biosynthesis

- S-Adenosyl-L-methionine + UroporphyrinogenIII <=> S-Adenosyl-homocysteine + H+ + Precorrin 1 in the cytosol. S-adenosyl-L-methionine:uroporphyrinogen-III C-methyltransferase (EC 2.1.1.107), encoded by NIASO_RS16835 and NIASO_RS15215.
- S-Adenosyl-L-methionine + Precorrin 1 <=> S-Adenosyl-homocysteine + Precorrin 2 in the cytosol. S-adenosyl-L-methionine:precorrin-1 C-methyltransferase (EC 2.1.1.107), encoded by NIASO_RS16835 and NIASO_RS15215.
Subsystem: adenosylcobalamin biosynthesis II (aerobic)

- ATP + CoA + Acetoacetate => PPi + AMP + H+ + Acetoacetyl-CoA in the cytosol. Acetoacetate:CoA ligase (AMP-forming) (EC 6.2.1.16), encoded by NIASO_RS00915 and NIASO_RS08420 and NIASO_RS17425.
Subsystem: Butanoate metabolism

- NADH + H+ + Ubiquinone-8 => NAD + Ubiquinol-8 in the cytosol. dihydronicotinamide adenine dinucleotide-coenzyme Q reductase (EC 1.6.5.2, 1.6.5.3, 1.6.5.9), encoded by NIASO_RS15495.
- Succinate + Ubiquinone-8 <=> Fumarate + Ubiquinol-8 in the cytosol. fumarate reductase complex (i.e. FRD, involved in anaerobic respiration, repressed in aerobic respiration) (EC 1.3.5.1, 1.3.99.1), encoded by NIASO_RS10990 or (NIASO_RS10990 and NIASO_RS11000).
Subsystem: aerobic respiration I (cytochrome c)

- UDP-N-acetylglucosamine + Undecaprenylphosphate <=> UMP + Undecaprenyl diphospho N-acetyl-glucosamine in the cytosol. UDP-N-acetyl-D-glucosamine:undecaprenyl-phosphate N-acetyl-D-glucosamine phosphotransferase (EC 2.7.8.33), encoded by NIASO_RS16395.
Subsystem: enterobacterial common antigen biosynthesis

- H2O + ATP + Selenide <=> Phosphate + AMP + 2 H+ + Selenophosphate in the cytosol. ATP:selenide, water phosphotransferase (EC 2.7.9.3), encoded by NIASO_RS04085.
Subsystem: Selenocompound metabolism

- NADH + H+ + (2E)-Hexenoyl-CoA => NAD + Hexanoyl-CoA in the cytosol. trans-2-hexenoyl-CoA  reductase (NAD+) (EC 1.3.1.44), encoded by NIASO_RS15900.
Subsystem: pyruvate fermentation to hexanol (engineered)

- ATP + CoA + ocdca => PPi + AMP + H+ + strcoa in the cytosol. acyl-coenzyme A ligase (EC 6.2.1.3), encoded by NIASO_RS00915 and NIASO_RS17425 and NIASO_RS08420.
- ATP + CoA + Myristic acid => PPi + AMP + H+ + Myristoyl-CoA in the cytosol. acyl-coenzyme A ligase (EC 6.2.1.3), encoded by NIASO_RS00915 and NIASO_RS08420 and NIASO_RS17425.
Subsystem: long-chain fatty acid activation

- NAD + 3-Hydroxyisobutyrate <=> NADH + H+ + 3-Oxo-2-methylpropanoate in the cytosol. 3-Hydroxy-2-methylpropanoate:NAD+ oxidoreductase (EC 1.1.1.31), encoded by NIASO_RS10625 and NIASO_RS14415.
- NAD + 2-Isopropylmalate => NADH + CO2 + 4MOP in the cytosol. 3-isopropylmalate dehydrogenase, no gene assigned.
Subsystem: Valine, leucine, and isoleucine metabolism

- CO2 + H+ + Succinyl-CoA + Reducedferredoxin <=> CoA + 2-Oxoglutarate + Oxidizedferredoxin in the cytosol. 2-oxoglutarate synthase (rev) (EC 1.2.7.3), encoded by NIASO_RS16350 or NIASO_RS15955.
Subsystem: Central Metabolism

- Fumarate + FADH2 => FAD + Succinate + H+ in the cytosol. Succinate:(acceptor) oxidoreductase (EC 1.3.99.1), encoded by NIASO_RS10990 and NIASO_RS11000.
Subsystem: Carbon fixation pathways in prokaryotes

- NAD + CoA + 2-Oxoglutarate <=> NADH + CO2 + Succinyl-CoA in the cytosol. 2-Oxoglutarate dehydrogenase complex (EC 1.2.1.M9, 1.2.4.2, 1.8.1.4), encoded by NIASO_RS00320 or NIASO_RS00330.
Subsystem: superpathway of cytosolic glycolysis (plants), pyruvate dehydrogenase and TCA cycle

- AMP + Triphosphate <=> ADP + PPi in the cytosol. adenylate kinase (Inorganic triphosphate), encoded by NIASO_RS13515.
Subsystem: Nucleotide Metabolism

- H2O + 4-Nitrophenyl phosphate => Phosphate + PNP in the cytosol. 4-Nitrophenyl phosphate phosphohydrolase (EC 3.1.3.1, 3.1.3.2, 3.1.3.41), encoded by NIASO_RS08655.
Subsystem: Aminobenzoate degradation

- S-Dihydroorotate + Ubiquinone-8 => Orotate + Ubiquinol-8 in the cytosol. (S)-dihydroorotate:quinone oxidoreductase (EC 1.3.3.1, 1.3.5.2), encoded by NIASO_RS19345.
Subsystem: superpathway of histidine, purine, and pyrimidine biosynthesis

- ATP + Sedoheptulose7-phosphate <=> ADP + H+ + Sedoheptulose 1,7-bisphosphate in the cytosol. ATP:Sedoheptulose 7-phosphate 1-phosphotransferase (EC 2.7.1.11), encoded by NIASO_RS04895.
Subsystem: sedoheptulose bisphosphate bypass

- NADP + D-glucose-6-phosphate <=> NADPH + H+ + 6-phospho-D-glucono-1-5-lactone in the cytosol. D-glucose-6-phosphate:NADP+ 1-oxidoreductase (EC 1.1.1.363, 1.1.1.49), encoded by NIASO_RS17005 and NIASO_RS12635.
Subsystem: pentose phosphate pathway (oxidative branch) I

- ATP + CoA + octadecenoate => PPi + AMP + Octadecenoyl-CoA in the cytosol. fatty-acid--CoA ligase (octadecenoate), encoded by NIASO_RS00915 and NIASO_RS17425 and NIASO_RS08420.
Subsystem: Fatty acid activation

- NADPH + NH3 + 2 H+ + tetrahydrodipicolinate => NADP + meso-2,6-Diaminopimelate in the cytosol. diaminopimelate dehydrogenase, no gene assigned.
Subsystem: Threonine and Lysine Metabolism

- Pyruvate + L-Aspartate4-semialdehyde => 2 H2O + H+ + Dihydrodipicolinate in the cytosol. L-Aspartate-4-semialdehyde hydro-lyase (adding pyruvate and cyclizing) (EC 4.2.1.52), no gene assigned.
Subsystem: L-lysine biosynthesis I

- L-Alanine => D-Alanine in the cytosol. alanine racemase (EC 5.1.1.1), no gene assigned.
- ATP + 2 D-Alanine => ADP + Phosphate + H+ + Ala-Ala in the cytosol. D-AlanineD-Alanine ligase (ADP-forming) (EC 6.3.2.4), no gene assigned.
Subsystem: D-Alanine metabolism

- H2O + NAD + p-Hydroxybenzaldehyde => NADH + 2 H+ + 4-Hydroxybenzoate in the cytosol. 4-hydroxybenzaldehyde:NAD+ oxidoreductase (EC 1.2.1.28, 1.2.1.64), no gene assigned.
Subsystem: Toluene degradation

- 16 NADPH + 15 H+ + Acetoacetyl-ACP + 7 Malonyl-acyl-carrierprotein- => 8 H2O + 16 NADP + 7 CO2 + 7 ACP + Octadecanoyl-ACP in the cytosol. Fatty acid biosynthesis (n-C18:0), no gene assigned.
Subsystem: Fatty acid synthesis

- Isopentenyldiphosphate + all-trans-Hexaprenyl diphosphate => PPi + H+ + all-trans-Heptaprenyl diphosphate in the cytosol. trans-hexaprenyltranstransferase (EC 2.5.1.-, 2.5.1.30), no gene assigned.
Subsystem: Teichoic acid biosynthesis